One subsystem of Listeria_monocytogenes_SLCC_2378 (opencobra/cobratoolbox), a genome-scale metabolic model of Listeria monocytogenes: 8 reactions and 7 genes.

1. 5aizc decarboxylase
   5-amino-1-(5-phospho-D-ribosyl)imidazole-4-carboxylate + H+ -> 5-amino-1-(5-phospho-D-ribosyl)imidazole + CO2  (cytosol)
   Genes: 879088.6.peg.1798 or 879088.6.peg.1799

2. 5-Nucleotidase (IMP), EC 3.1.3.5, 3.1.3.99
   H2O + IMP -> Inosine + phosphate  (cytosol)
   Genes: 879088.6.peg.149

3. Purine-Nucleoside Phosphorylase (Inosine), EC 2.4.2.1, 2.4.2.15
   Inosine + phosphate <-> Hypoxanthine + alpha-D-Ribose 1-phosphate  (cytosol)
   Genes: 879088.6.peg.1881 or 879088.6.peg.1979

4. Purine-Nucleoside Phosphorylase (Deoxyinosine), EC 2.4.2.1, 2.4.2.4
   Deoxyinosine + phosphate <-> 2-Deoxy-D-ribose 1-phosphate + Hypoxanthine  (cytosol)
   Genes: 879088.6.peg.1881 or 879088.6.peg.1979

5. Purine-Nucleoside Phosphorylase (Deoxyadenosine), EC 2.4.2.1
   2-deoxyadenosine + phosphate <-> 2-Deoxy-D-ribose 1-phosphate + Adenine  (cytosol)
   Genes: 879088.6.peg.1881 or 879088.6.peg.1979

6. Purine-Nucleoside Phosphorylase (Deoxyguanosine), EC 2.4.2.1, 2.4.2.4
   Deoxyguanosine + phosphate <-> 2-Deoxy-D-ribose 1-phosphate + Guanine  (cytosol)
   Genes: 879088.6.peg.1881 or 879088.6.peg.1979

7. Purine-Nucleoside Phosphorylase (Guanosine), EC 2.4.2.1, 2.4.2.15
   Guanosine + phosphate <-> Guanine + alpha-D-Ribose 1-phosphate  (cytosol)
   Genes: 879088.6.peg.1881 or 879088.6.peg.1979

8. xanthine phosphoribosyltransferase, EC 2.4.2.22, 2.4.2.8
   5-Phospho-alpha-D-ribose 1-diphosphate + Xanthine -> Diphosphate + Xanthosine 5-phosphate  (cytosol)
   Genes: 879088.6.peg.234 or 879088.6.peg.1910

Subsystem: Purine catabolism